One subsystem of workspaceFinalTests12thSep (franciscozorrilla/Chalmers-iGEM2018), a genome-scale metabolic model of an organism or community that the file does not name: 3 reactions and 4 genes.

1. 2-aceto-2-hydroxybutanoate synthase, EC 2.2.1.6
   2-oxobutanoate + H+ + pyruvate -> (S)-2-acetyl-2-hydroxybutanoate + CO2  (system)
   Genes: KQC41862.1 or (KQC45275.1 and KQC41862.1)
   Note: Reaction included by getModelFromHomology

2. 3-isopropylmalate dehydrogenase, EC 1.1.1.85
   (2R,3S)-3-isopropylmalate + NAD -> (2S)-2-isopropyl-3-oxosuccinate + H+ + NADH  (system)
   Genes: KQC45281.1 or KQC45797.1
   Note: Reaction included by getModelFromHomology

3. acetolactate synthase, EC 2.2.1.6
   H+ + 2 pyruvate -> 2-acetyllactic acid + CO2  (system)
   Genes: KQC41862.1 or (KQC45275.1 and KQC41862.1)
   Note: Reaction included by getModelFromHomology

Subsystem: C5-Branched dibasic acid metabolism